De Novo Triacylglycerol Biosynthesis TG(18:3(9Z,12Z,15Z)/20:2(11Z,14Z)/22:1(13Z)) (SMP0067150, PW068160)

Organism: Mus musculus
Category: Metabolite Pathway / Metabolic

Reactions
1. NADH + Dihydroxyacetone phosphate + Hydrogen Ion => NAD + Glycerol 3-phosphate; catalyst: Glycerol-3-phosphate dehydrogenase [NAD(+)], cytoplasmic (Gpd1)
2. alpha-Linolenoyl-CoA + Glycerol 3-phosphate => Coenzyme A + LPA(18:3(9Z,12Z,15Z)/0:0); catalyst: Glycerol-3-phosphate acyltransferase 1, mitochondrial (Gpam)
3. Transport: LPA(18:3(9Z,12Z,15Z)/0:0) [Mitochondrial Outer Membrane] => LPA(18:3(9Z,12Z,15Z)/0:0) [Endoplasmic Reticulum Membrane]
4. LPA(18:3(9Z,12Z,15Z)/0:0) + Eicosadienoyl-CoA => Coenzyme A + PA(18:3(9Z,12Z,15Z)/20:2(11Z,14Z)); catalyst: 1-acyl-sn-glycerol-3-phosphate acyltransferase beta (Agpat2)
5. Water + PA(18:3(9Z,12Z,15Z)/20:2(11Z,14Z)) => DG(18:3(9Z,12Z,15Z)/20:2(11Z,14Z)/0:0) + Phosphate; catalyst: Phosphatidate phosphatase LPIN1 (Lpin1)
6. DG(18:3(9Z,12Z,15Z)/20:2(11Z,14Z)/0:0) + Erucoyl-CoA => Coenzyme A + TG(18:3(9Z,12Z,15Z)/20:2(11Z,14Z)/22:1(13Z)); catalyst: Diacylglycerol O-acyltransferase 1 (Dgat1)

Linked pathways
Glycolysis via Dihydroxyacetone phosphate

Proteins
Diacylglycerol O-acyltransferase 1 (Dgat1, Q9Z2A7); Glycerol-3-phosphate acyltransferase 1, mitochondrial (Gpam, Q61586); Phosphatidate phosphatase LPIN1 (Lpin1, Q91ZP3); 1-acyl-sn-glycerol-3-phosphate acyltransferase beta (Agpat2, Q8K3K7); Glycerol-3-phosphate dehydrogenase [NAD(+)], cytoplasmic (Gpd1, P13707)

Metabolites
Coenzyme A; DG(18:3(9Z,12Z,15Z)/20:2(11Z,14Z)/0:0); Dihydroxyacetone phosphate; Eicosadienoyl-CoA; Erucoyl-CoA; Glycerol 3-phosphate; Hydrogen Ion; LPA(18:3(9Z,12Z,15Z)/0:0); NAD; NADH; PA(18:3(9Z,12Z,15Z)/20:2(11Z,14Z)); Phosphate; TG(18:3(9Z,12Z,15Z)/20:2(11Z,14Z)/22:1(13Z)); Water; alpha-Linolenoyl-CoA

Summary
A triglyceride (TG, triacylglycerol, TAG, or triacylglyceride) is an ester derived from glycerol and three fatty acids. Triglycerides are the main constituents of body fat in humans and other animals, as well as vegetable fat. They are also present in the blood to enable the bidirectional transference of adipose fat and blood glucose from the liver, and are a major component of human skin oils (Wikipedia). De novo biosynthesis of triglycerides is also known as the phosphatidic acid pathway, and it is mainly associated with the liver and adipose tissue. All membrane-localized enzymes are coloured dark green in the image. First, dihydroxyacetone phosphate (or glycerone phosphate) from glycolysis is used by the cytosolic enzyme glycerol-3-phosphate dehydrogenase [NAD(+)] to synthesize sn-glycerol 3-phosphate. Second, the mitochondrial outer membrane enzyme glycerol-3-phosphate acyltransferase esterifies an acyl-group to the sn-1 position of sn-glycerol 3-phosphate to form 1-acyl-sn-glycerol 3-phosphate (lysophosphatidic acid or LPA). The next three steps are localized to the endoplasmic reticulum membrane. The enzyme 1-acyl-sn-glycerol-3-phosphate acyltransferase converts LPA into phosphatidic acid (1,2-diacyl-sn-glycerol 3-phosphate) by esterifying an acyl-group to the sn-2 position of the glycerol backbone. Next, magnesium-dependent phosphatidate phosphatase catalyzes the conversion of phosphatidic acid into diacylglycerol. Last, the enzyme diacylglycerol O-acyltransferase synthesizes triacylglycerol from diacylglycerol and a fatty acyl-CoA.

References
PMID 8944226, PMID 3027100, PMID 3755721, PMID 3015943, PMID 11792863, PMID 11138012, PMID 16141072